Cardiolipin Biosynthesis CL(i-13:0/a-13:0/i-19:0/i-19:0) (SMP0055510, PW056427)

Organism: Homo sapiens
Category: Disease

Description:
Cardiolipin (CL) is an important component of the inner mitochondrial membrane where it constitutes about 20% of the total lipid composition. It is essential for the optimal function of numerous enzymes that are involved in mitochondrial energy metabolism. (Wikipedia) Cardiolipin biosynthesis occurs mainly in the mitochondria, but there also exists an alternative synthesis route for CDP-diacylglycerol that takes place in the endoplasmic reticulum. This second route may supplement this pathway. All membrane-localized enzymes are coloured dark green in the image. First, dihydroxyacetone phosphate (or glycerone phosphate) from glycolysis is used by the cytosolic enzyme glycerol-3-phosphate dehydrogenase [NAD(+)] to synthesize sn-glycerol 3-phosphate. Second, the mitochondrial outer membrane enzyme glycerol-3-phosphate acyltransferase esterifies an acyl-group to the sn-1 position of sn-glycerol 3-phosphate to form 1-acyl-sn-glycerol 3-phosphate (lysophosphatidic acid or LPA). Third, the enzyme 1-acyl-sn-glycerol-3-phosphate acyltransferase converts LPA into phosphatidic acid (PA or 1,2-diacyl-sn-glycerol 3-phosphate) by esterifying an acyl-group to the sn-2 position of the glycerol backbone. PA is then transferred to the inner mitochondrial membrane to continue cardiolipin synthesis. Fourth, magnesium-dependent phosphatidate cytidylyltransferase catalyzes the conversion of PA into CDP-diacylglycerol. Fifth, CDP-diacylglycerol--glycerol-3-phosphate 3-phosphatidyltransferase synthesizes phosphatidylglycerophosphate (PGP). Sixth, phosphatidylglycerophosphatase and protein-tyrosine phosphatase dephosphorylates PGP to form phosphatidylglycerol (PG). Last, cardiolipin synthase catalyzes the synthesis of cardiolipin by transferring a phosphatidyl group from a second CDP-diacylglycerol to PG. It requires a divalent metal cation cofactor. Newly synthesized cardiolipins undergo remodeling, a process carried out by the enzyme tafazzin. A mutated tafazzin gene disrupts this post-synthetic remodeling and causes Barth syndrome (BTHS), an X-linked human disease (PMID: 16973164). BTHS patients seem to lack acyl specificity and consequently, many potential cardiolipin species can exist (PMID: 16226238).

Reactions and transport:
1. NADH + Dihydroxyacetone phosphate + Hydrogen Ion => NAD + Glycerol 3-phosphate; catalyst: Glycerol-3-phosphate dehydrogenase [NAD(+)], cytoplasmic (GPD1)
2. Isotridecanoyl-CoA + Glycerol 3-phosphate => Coenzyme A + LPA(i-13:0/0:0); catalyst: Glycerol-3-phosphate acyltransferase 1, mitochondrial (GPAM)
3. Anteisotridecanoyl-CoA + LPA(i-13:0/0:0) => Coenzyme A + PA(i-13:0/a-13:0); catalyst: 1-acyl-sn-glycerol-3-phosphate acyltransferase epsilon (AGPAT5)
4. Cytidine triphosphate + PA(i-13:0/a-13:0) => CDP-DG(i-13:0/a-13:0) + Pyrophosphate; catalyst: Phosphatidate cytidylyltransferase 2 (CDS2); EC 2.7.7.41
5. CDP-DG(i-13:0/a-13:0) + Glycerol 3-phosphate => Cytidine monophosphate + PGP(i-13:0/a-13:0); catalyst: CDP-diacylglycerol--glycerol-3-phosphate 3-phosphatidyltransferase, mitochondrial (PGS1); EC 2.7.8.5
6. PGP(i-13:0/a-13:0) + Water => PG(i-13:0/a-13:0) + Phosphate; catalyst: Phosphatidylglycerophosphatase and protein-tyrosine phosphatase 1 (PTPMT1)
7. PG(i-13:0/a-13:0) + CDP-DG(i-19:0/i-19:0) => Cytidine monophosphate + CL(i-13:0/a-13:0/i-19:0/i-19:0); catalyst: Cardiolipin synthase (CRLS1)

Linked pathways:
Glycolysis via Dihydroxyacetone phosphate

Proteins:
Phosphatidate cytidylyltransferase 2 (CDS2, O95674); Cardiolipin synthase (CRLS1, Q9UJA2); CDP-diacylglycerol--glycerol-3-phosphate 3-phosphatidyltransferase, mitochondrial (PGS1, Q32NB8); Glycerol-3-phosphate acyltransferase 1, mitochondrial (GPAM, Q9HCL2); Glycerol-3-phosphate dehydrogenase [NAD(+)], cytoplasmic (GPD1, P21695); Phosphatidylglycerophosphatase and protein-tyrosine phosphatase 1 (PTPMT1, Q8WUK0); 1-acyl-sn-glycerol-3-phosphate acyltransferase epsilon (AGPAT5, Q9NUQ2)

Metabolites:
Anteisotridecanoyl-CoA; CDP-DG(i-13:0/a-13:0); CDP-DG(i-19:0/i-19:0); CL(i-13:0/a-13:0/i-19:0/i-19:0); Coenzyme A; Cytidine monophosphate; Cytidine triphosphate; Dihydroxyacetone phosphate; Glycerol 3-phosphate; Hydrogen Ion; Isotridecanoyl-CoA; LPA(i-13:0/0:0); NAD; NADH; PA(i-13:0/a-13:0); PG(i-13:0/a-13:0); PGP(i-13:0/a-13:0); Phosphate; Pyrophosphate; Water

References:
PMID 16678169, PMID 21173190, PMID 22409430, PMID 18238778, PMID 16460752, PMID 24549054, PMID 7772607, PMID 14702039, PMID 17974005